Pyrimidine synthesis in Staphylococcus aureus HI022
Subsystem of AGORA2 Staphylococcus aureus HI022, a genome-scale metabolic model of Staphylococcus aureus HI022, version 2.01. It holds 23 reactions and 14 genes.

1. Carbamoyl-Phosphate Synthase (Glutamine-Hydrolysing), EC 6.3.5.5
   2 ATP + L-glutamine + Water + Bicarbonate => 2 ADP + Carbamoyl phosphate + L-glutamate + 2 proton + hydrogenphosphate  (cytosol)
   Genes: 1156999.3.1082_4.peg or 1156999.3.1083_1.peg

2. aspartate carbamoyltransferase, EC 2.1.3.2
   L-aspartate + Carbamoyl phosphate => N-Carbamoyl-L-aspartate + proton + hydrogenphosphate  (cytosol)
   Genes: 1156999.3.1080_5.peg

3. Dihydroorotase, EC 3.5.2.3
   (S)-dihydroorotate + Water <=> N-Carbamoyl-L-aspartate + proton  (cytosol)
   Genes: 1156999.3.1081_6.peg

4. CTP Synthase (Glutamine), EC 6.3.4.2
   ATP + L-glutamine + Water + UTP => ADP + CTP + L-glutamate + 2 proton + hydrogenphosphate  (cytosol)
   Genes: 1156999.3.2054_19.peg

5. dihydoorotic acid dehydrogenase (quinone8), EC 1.3.5.2
   (S)-dihydroorotate + Ubiquinone-8 => Orotate + Ubiquinol-8  (cytosol)
   Genes: 1156999.3.2519_7.peg

6. Orotidine-5-phosphate pyrophosphate phosphoribosyltransferase, EC 2.4.2.10
   Orotate + 5-Phospho-alpha-D-ribose 1-diphosphate => Orotidine 5-phosphate + Diphosphate  (cytosol)
   Genes: 1156999.3.1085_13.peg

7. Orotidine-5-Phosphate Decarboxylase, EC 4.1.1.23
   proton + Orotidine 5-phosphate => Carbon dioxide + UMP  (cytosol)
   Genes: 1156999.3.1084_14.peg

8. dihydroorotic acid (menaquinone-8), EC 1.3.5.2
   (S)-dihydroorotate + Menaquinone 8 => Menaquinol 8 + Orotate  (cytosol)
   Genes: 1156999.3.2519_7.peg

9. Uridine Kinase (ATP:Uridine), EC 2.7.1.213, 2.7.1.48
   ATP + Uridine => ADP + proton + UMP  (cytosol)
   Genes: SW3_RS11805

10. cytidine kinase (dCTP:Cytidine), EC 2.7.1.48
   Cytidine + dCTP => CMP + dCDP + proton  (cytosol)
   Genes: SW3_RS11805

11. cytidine kinase (dUTP:Cytidine), EC 2.7.1.48
   Cytidine + dUTP => CMP + dUDP + proton  (cytosol)
   Genes: SW3_RS11805

12. cytidine kinase (dATP:Cytidine), EC 2.7.1.48
   Cytidine + dATP => CMP + dADP + proton  (cytosol)
   Genes: SW3_RS11805

13. cytidine kinase (dGTP:Cytidine), EC 2.7.1.48
   Cytidine + dGTP => CMP + dGDP + proton  (cytosol)
   Genes: SW3_RS11805

14. cytidine kinase (dTTP:Cytidine), EC 2.7.1.48
   Cytidine + dTTP => CMP + dTDP + proton  (cytosol)
   Genes: SW3_RS11805

15. uridine kinase (GTP:Uridine), EC 2.7.1.48
   GTP + Uridine => GDP + proton + UMP  (cytosol)
   Genes: SW3_RS11805

16. uridine kinase (ITP:Uridine), EC 2.7.1.48
   ITP(3-) + Uridine => proton + IDP(3-) + UMP  (cytosol)
   Genes: SW3_RS11805

17. uridine kinase (UTP:Uridine), EC 2.7.1.48
   Uridine + UTP => proton + UDP + UMP  (cytosol)
   Genes: SW3_RS11805

18. uridine kinase (dCTP:Uridine), EC 2.7.1.48
   dCTP + Uridine => dCDP + proton + UMP  (cytosol)
   Genes: SW3_RS11805

19. uridine kinase (dUTP:Uridine), EC 2.7.1.48
   dUTP + Uridine => dUDP + proton + UMP  (cytosol)
   Genes: SW3_RS11805

20. uridine kinase (dATP:Uridine), EC 2.7.1.48
   dATP + Uridine => dADP + proton + UMP  (cytosol)
   Genes: SW3_RS11805

21. uridine kinase (dGTP:Uridine), EC 2.7.1.48
   dGTP + Uridine => dGDP + proton + UMP  (cytosol)
   Genes: SW3_RS11805

22. uridine kinase (dTTP:Uridine), EC 2.7.1.48
   dTTP + Uridine => dTDP + proton + UMP  (cytosol)
   Genes: SW3_RS11805

23. yUMP synthetase, EC 4.2.1.70
   alpha-D-Ribose 5-phosphate + uracil <=> Water + Pseudouridine 5-phosphate  (cytosol)
   Genes: (SW3_RS09810 and SW3_RS14885) or unknown genes and SW3_RS09445 and unknown gene and SW3_RS12460 and SW3_RS11240)